ecModel (SysBioChalmers/EnzymeConstrained_humanModels): Transport reactions (part 13 of 14)
Organism: Homo sapiens
3089 reactions and 315 genes.

reaction | equation | compartment | EC | gene rule | PMID
Transport of 1-Heptadecanoylglycerophosphocholine, Vescicular | 1-Heptadecanoylglycerophosphocholine [extracellular] -> 1-Heptadecanoylglycerophosphocholine [cytosol] | several | - | - | -
Transport of 1-Heptadecanoylglycerophosphocholine (arm) | ATP + H2O + 1-Heptadecanoylglycerophosphocholine -> pmet_PCHOLHEP_HSABCt | cytosol | - | ATP8B2 or ABCA1 | -
Transport of 1-Heptadecanoylglycerophosphocholine (No1) | 2.1786e-06 prot_P98198 [extracellular] + pmet_PCHOLHEP_HSABCt [cytosol] -> ADP [cytosol] + H+ [cytosol] + Pi [cytosol] + 1-Heptadecanoylglycerophosphocholine [extracellular] | several | - | ATP8B2 | -
Transport of 1-Heptadecanoylglycerophosphocholine (No2) | 2.1786e-06 prot_O95477 [extracellular] + pmet_PCHOLHEP_HSABCt [cytosol] -> ADP [cytosol] + H+ [cytosol] + Pi [cytosol] + 1-Heptadecanoylglycerophosphocholine [extracellular] | several | - | ABCA1 | -
Transport of 1-Linoleoylglycerophosphocholine (Delta 9, 12), Vescicular | 1-Linoleoylglycerophosphocholine (Delta 9,12) [extracellular] -> 1-Linoleoylglycerophosphocholine (Delta 9,12) [cytosol] | several | 3.6.3.44, 3.6.3.1 | - | -
Transport of 1-Linoleoylglycerophosphocholine (Delta 9, 12) (arm) | ATP + H2O + 1-Linoleoylglycerophosphocholine (Delta 9,12) -> pmet_PCHOLLINL_HSABCt | cytosol | - | ATP8B2 or ABCA1 | -
Transport of 1-Linoleoylglycerophosphocholine (Delta 9, 12) (No1) | 2.1786e-06 prot_P98198 [extracellular] + pmet_PCHOLLINL_HSABCt [cytosol] -> ADP [cytosol] + H+ [cytosol] + Pi [cytosol] + 1-Linoleoylglycerophosphocholine (Delta 9,12) [extracellular] | several | - | ATP8B2 | -
Transport of 1-Linoleoylglycerophosphocholine (Delta 9, 12) (No2) | 2.1786e-06 prot_O95477 [extracellular] + pmet_PCHOLLINL_HSABCt [cytosol] -> ADP [cytosol] + H+ [cytosol] + Pi [cytosol] + 1-Linoleoylglycerophosphocholine (Delta 9,12) [extracellular] | several | - | ABCA1 | -
Transport of 1-Myristoylglycerophosphocholine, Vescicular | 1-Myristoylglycerophosphocholine [extracellular] -> 1-Myristoylglycerophosphocholine [cytosol] | several | - | - | -
Transport of 1-Myristoylglycerophosphocholine (arm) | ATP + H2O + 1-Myristoylglycerophosphocholine -> pmet_PCHOLMYR_HsABCt | cytosol | - | ATP8B2 or ABCA1 | -
Transport of 1-Myristoylglycerophosphocholine (No1) | 2.1786e-06 prot_P98198 [extracellular] + pmet_PCHOLMYR_HsABCt [cytosol] -> ADP [cytosol] + H+ [cytosol] + Pi [cytosol] + 1-Myristoylglycerophosphocholine [extracellular] | several | - | ATP8B2 | -
Transport of 1-Myristoylglycerophosphocholine (No2) | 2.1786e-06 prot_O95477 [extracellular] + pmet_PCHOLMYR_HsABCt [cytosol] -> ADP [cytosol] + H+ [cytosol] + Pi [cytosol] + 1-Myristoylglycerophosphocholine [extracellular] | several | - | ABCA1 | -
Transport of 1-Pentadecanoylglycerophosphocholine, Sn1-Lpc (15:0), Vescicular | 1-Pentadecanoylglycerophosphocholine, Sn1-Lpc (15:0) [extracellular] -> 1-Pentadecanoylglycerophosphocholine, Sn1-Lpc (15:0) [cytosol] | several | - | - | -
Transport of 1-Pentadecanoylglycerophosphocholine, Sn1-Lpc (15:0) (arm) | ATP + H2O + 1-Pentadecanoylglycerophosphocholine, Sn1-Lpc (15:0) -> pmet_PCHOLN15_HSABCt | cytosol | - | ATP8B2 or ABCA1 | -
Transport of 1-Pentadecanoylglycerophosphocholine, Sn1-Lpc (15:0) (No1) | 2.1786e-06 prot_P98198 [extracellular] + pmet_PCHOLN15_HSABCt [cytosol] -> ADP [cytosol] + H+ [cytosol] + Pi [cytosol] + 1-Pentadecanoylglycerophosphocholine, Sn1-Lpc (15:0) [extracellular] | several | - | ATP8B2 | -
Transport of 1-Pentadecanoylglycerophosphocholine, Sn1-Lpc (15:0) (No2) | 2.1786e-06 prot_O95477 [extracellular] + pmet_PCHOLN15_HSABCt [cytosol] -> ADP [cytosol] + H+ [cytosol] + Pi [cytosol] + 1-Pentadecanoylglycerophosphocholine, Sn1-Lpc (15:0) [extracellular] | several | - | ABCA1 | -
Transport of 1-Octadeca-Trienoylglycerophosphocholine, Sn1-Lpc (18:3, Delta 9, 12, 15), Vescicular | 1-Octadeca-Trienoylglycerophosphocholine, Sn1-Lpc (18:3, Delta 9, 12, 15) [extracellular] -> 1-Octadeca-Trienoylglycerophosphocholine, Sn1-Lpc (18:3, Delta 9, 12, 15) [cytosol] | several | - | - | -
Transport of 1-Octadeca-Trienoylglycerophosphocholine, Sn1-Lpc (18:3, Delta 9, 12, 15) (arm) | ATP + H2O + 1-Octadeca-Trienoylglycerophosphocholine, Sn1-Lpc (18:3, Delta 9, 12, 15) -> pmet_PCHOLN183_HSABCt | cytosol | - | ATP8B2 or ABCA1 | -
Transport of 1-Octadeca-Trienoylglycerophosphocholine, Sn1-Lpc (18:3, Delta 9, 12, 15) (No1) | 2.1786e-06 prot_P98198 [extracellular] + pmet_PCHOLN183_HSABCt [cytosol] -> ADP [cytosol] + H+ [cytosol] + Pi [cytosol] + 1-Octadeca-Trienoylglycerophosphocholine, Sn1-Lpc (18:3, Delta 9, 12, 15) [extracellular] | several | - | ATP8B2 | -
Transport of 1-Octadeca-Trienoylglycerophosphocholine, Sn1-Lpc (18:3, Delta 9, 12, 15) (No2) | 2.1786e-06 prot_O95477 [extracellular] + pmet_PCHOLN183_HSABCt [cytosol] -> ADP [cytosol] + H+ [cytosol] + Pi [cytosol] + 1-Octadeca-Trienoylglycerophosphocholine, Sn1-Lpc (18:3, Delta 9, 12, 15) [extracellular] | several | - | ABCA1 | -
Transport of 1-Octadeca-Trienoylglycerophosphocholine, Sn1-Lpc (18:3, Delta 6, 9, 12), Vescicular | 1-Octadeca-Trienoylglycerophosphocholine, Sn1-Lpc (18:3, Delta 6, 9, 12) [extracellular] -> 1-Octadeca-Trienoylglycerophosphocholine, Sn1-Lpc (18:3, Delta 6, 9, 12) [cytosol] | several | - | - | -
Transport of 1-Octadeca-Trienoylglycerophosphocholine, Sn1-Lpc (18:3, Delta 6, 9, 12) (arm) | ATP + H2O + 1-Octadeca-Trienoylglycerophosphocholine, Sn1-Lpc (18:3, Delta 6, 9, 12) -> pmet_PCHOLN1836_HSABCt | cytosol | - | ATP8B2 or ABCA1 | -
Transport of 1-Octadeca-Trienoylglycerophosphocholine, Sn1-Lpc (18:3, Delta 6, 9, 12) (No1) | 2.1786e-06 prot_P98198 [extracellular] + pmet_PCHOLN1836_HSABCt [cytosol] -> ADP [cytosol] + H+ [cytosol] + Pi [cytosol] + 1-Octadeca-Trienoylglycerophosphocholine, Sn1-Lpc (18:3, Delta 6, 9, 12) [extracellular] | several | - | ATP8B2 | -
Transport of 1-Octadeca-Trienoylglycerophosphocholine, Sn1-Lpc (18:3, Delta 6, 9, 12) (No2) | 2.1786e-06 prot_O95477 [extracellular] + pmet_PCHOLN1836_HSABCt [cytosol] -> ADP [cytosol] + H+ [cytosol] + Pi [cytosol] + 1-Octadeca-Trienoylglycerophosphocholine, Sn1-Lpc (18:3, Delta 6, 9, 12) [extracellular] | several | - | ABCA1 | -
Transport of 1-NoNADecanoylglycerophosphocholine, Sn1-Lpc (19:0), Vescicular | 1-Nonadecanoylglycerophosphocholine, Sn1-Lpc (19:0) [extracellular] -> 1-Nonadecanoylglycerophosphocholine, Sn1-Lpc (19:0) [cytosol] | several | 3.6.3.44, 3.6.3.1 | - | -
Transport of 1-NoNADecanoylglycerophosphocholine, Sn1-Lpc (19:0) (arm) | ATP + H2O + 1-Nonadecanoylglycerophosphocholine, Sn1-Lpc (19:0) -> pmet_PCHOLN19_HSABCt | cytosol | - | ATP8B2 or ABCA1 | -
Transport of 1-NoNADecanoylglycerophosphocholine, Sn1-Lpc (19:0) (No1) | 2.1786e-06 prot_P98198 [extracellular] + pmet_PCHOLN19_HSABCt [cytosol] -> ADP [cytosol] + H+ [cytosol] + Pi [cytosol] + 1-Nonadecanoylglycerophosphocholine, Sn1-Lpc (19:0) [extracellular] | several | - | ATP8B2 | -
Transport of 1-NoNADecanoylglycerophosphocholine, Sn1-Lpc (19:0) (No2) | 2.1786e-06 prot_O95477 [extracellular] + pmet_PCHOLN19_HSABCt [cytosol] -> ADP [cytosol] + H+ [cytosol] + Pi [cytosol] + 1-Nonadecanoylglycerophosphocholine, Sn1-Lpc (19:0) [extracellular] | several | - | ABCA1 | -
Transport of 1-Eicosenoylglycerophosphocholine (Delta 11) , Sn1-Lpc (20:1), Vescicular | 1-Eicosenoylglycerophosphocholine (Delta 11) ,Sn1-Lpc (20:1) [extracellular] -> 1-Eicosenoylglycerophosphocholine (Delta 11) ,Sn1-Lpc (20:1) [cytosol] | several | 3.6.3.44, 3.6.3.1 | - | -
Transport of 1-Eicosenoylglycerophosphocholine (Delta 11) , Sn1-Lpc (20:1) (arm) | ATP + H2O + 1-Eicosenoylglycerophosphocholine (Delta 11) ,Sn1-Lpc (20:1) -> pmet_PCHOLN201_HSABCt | cytosol | - | ATP8B2 or ABCA1 | -
Transport of 1-Eicosenoylglycerophosphocholine (Delta 11) , Sn1-Lpc (20:1) (No1) | 2.1786e-06 prot_P98198 [extracellular] + pmet_PCHOLN201_HSABCt [cytosol] -> ADP [cytosol] + H+ [cytosol] + Pi [cytosol] + 1-Eicosenoylglycerophosphocholine (Delta 11) ,Sn1-Lpc (20:1) [extracellular] | several | - | ATP8B2 | -
Transport of 1-Eicosenoylglycerophosphocholine (Delta 11) , Sn1-Lpc (20:1) (No2) | 2.1786e-06 prot_O95477 [extracellular] + pmet_PCHOLN201_HSABCt [cytosol] -> ADP [cytosol] + H+ [cytosol] + Pi [cytosol] + 1-Eicosenoylglycerophosphocholine (Delta 11) ,Sn1-Lpc (20:1) [extracellular] | several | - | ABCA1 | -
Transport of 1-Dihomo-Linolenoylglycerophosphocholine (20:3, Delta 8, 11, 14), Lysopc A C20:3, Vescicular | 1-Dihomo-Linolenoylglycerophosphocholine (20:3, Delta 8, 11, 14), Lysopc A C20:3 [extracellular] -> 1-Dihomo-Linolenoylglycerophosphocholine (20:3, Delta 8, 11, 14), Lysopc A C20:3 [cytosol] | several | 3.6.3.44, 3.6.3.1 | - | -
Transport of 1-Dihomo-Linolenoylglycerophosphocholine (20:3, Delta 8, 11, 14), Lysopc A C20:3 (arm) | ATP + H2O + 1-Dihomo-Linolenoylglycerophosphocholine (20:3, Delta 8, 11, 14), Lysopc A C20:3 -> pmet_PCHOLN203_HSABCt | cytosol | - | ATP8B2 or ABCA1 | -
Transport of 1-Dihomo-Linolenoylglycerophosphocholine (20:3, Delta 8, 11, 14), Lysopc A C20:3 (No1) | 2.1786e-06 prot_P98198 [extracellular] + pmet_PCHOLN203_HSABCt [cytosol] -> ADP [cytosol] + H+ [cytosol] + Pi [cytosol] + 1-Dihomo-Linolenoylglycerophosphocholine (20:3, Delta 8, 11, 14), Lysopc A C20:3 [extracellular] | several | - | ATP8B2 | -
Transport of 1-Dihomo-Linolenoylglycerophosphocholine (20:3, Delta 8, 11, 14), Lysopc A C20:3 (No2) | 2.1786e-06 prot_O95477 [extracellular] + pmet_PCHOLN203_HSABCt [cytosol] -> ADP [cytosol] + H+ [cytosol] + Pi [cytosol] + 1-Dihomo-Linolenoylglycerophosphocholine (20:3, Delta 8, 11, 14), Lysopc A C20:3 [extracellular] | several | - | ABCA1 | -
Transport of 1-Eicosatetraenoylglycerophosphocholine (Delta 8, 11, 14, 17), Sn1-Lpc (20:4), Vescicular | 1-Eicosatetraenoylglycerophosphocholine (Delta 8, 11, 14, 17), Sn1-Lpc (20:4) [extracellular] -> 1-Eicosatetraenoylglycerophosphocholine (Delta 8, 11, 14, 17), Sn1-Lpc (20:4) [cytosol] | several | 3.6.3.44, 3.6.3.1 | - | -
Transport of 1-Eicosatetraenoylglycerophosphocholine (Delta 8, 11, 14, 17), Sn1-Lpc (20:4) (arm) | ATP + H2O + 1-Eicosatetraenoylglycerophosphocholine (Delta 8, 11, 14, 17), Sn1-Lpc (20:4) -> pmet_PCHOLN204_HSABCt | cytosol | - | ATP8B2 or ABCA1 | -
Transport of 1-Eicosatetraenoylglycerophosphocholine (Delta 8, 11, 14, 17), Sn1-Lpc (20:4) (No1) | 2.1786e-06 prot_P98198 [extracellular] + pmet_PCHOLN204_HSABCt [cytosol] -> ADP [cytosol] + H+ [cytosol] + Pi [cytosol] + 1-Eicosatetraenoylglycerophosphocholine (Delta 8, 11, 14, 17), Sn1-Lpc (20:4) [extracellular] | several | - | ATP8B2 | -
Transport of 1-Eicosatetraenoylglycerophosphocholine (Delta 8, 11, 14, 17), Sn1-Lpc (20:4) (No2) | 2.1786e-06 prot_O95477 [extracellular] + pmet_PCHOLN204_HSABCt [cytosol] -> ADP [cytosol] + H+ [cytosol] + Pi [cytosol] + 1-Eicosatetraenoylglycerophosphocholine (Delta 8, 11, 14, 17), Sn1-Lpc (20:4) [extracellular] | several | - | ABCA1 | -
Transport of 1-Eicosapentenoylglycerophosphocholine (Delta 5, 8, 11, 14, 17), Sn1-Lpc (20:5), Vescicular | 1-Eicosapentenoylglycerophosphocholine (Delta 5, 8, 11, 14, 17), Sn1-Lpc (20:5) [extracellular] -> 1-Eicosapentenoylglycerophosphocholine (Delta 5, 8, 11, 14, 17), Sn1-Lpc (20:5) [cytosol] | several | 3.6.3.44, 3.6.3.1 | - | -
Transport of 1-Eicosapentenoylglycerophosphocholine (Delta 5, 8, 11, 14, 17), Sn1-Lpc (20:5) (arm) | ATP + H2O + 1-Eicosapentenoylglycerophosphocholine (Delta 5, 8, 11, 14, 17), Sn1-Lpc (20:5) -> pmet_PCHOLN205_HSABCt | cytosol | - | ATP8B2 or ABCA1 | -
Transport of 1-Eicosapentenoylglycerophosphocholine (Delta 5, 8, 11, 14, 17), Sn1-Lpc (20:5) (No1) | 2.1786e-06 prot_P98198 [extracellular] + pmet_PCHOLN205_HSABCt [cytosol] -> ADP [cytosol] + H+ [cytosol] + Pi [cytosol] + 1-Eicosapentenoylglycerophosphocholine (Delta 5, 8, 11, 14, 17), Sn1-Lpc (20:5) [extracellular] | several | - | ATP8B2 | -
Transport of 1-Eicosapentenoylglycerophosphocholine (Delta 5, 8, 11, 14, 17), Sn1-Lpc (20:5) (No2) | 2.1786e-06 prot_O95477 [extracellular] + pmet_PCHOLN205_HSABCt [cytosol] -> ADP [cytosol] + H+ [cytosol] + Pi [cytosol] + 1-Eicosapentenoylglycerophosphocholine (Delta 5, 8, 11, 14, 17), Sn1-Lpc (20:5) [extracellular] | several | - | ABCA1 | -
Transport of 1-Docosatetraenoylglycerophosphocholine (Delta 7, 10, 13, 16), Sn1-Lpc (22:4), Vescicular | 1-Docosatetraenoylglycerophosphocholine (Delta 7, 10, 13, 16), Sn1-Lpc (22:4) [extracellular] -> 1-Docosatetraenoylglycerophosphocholine (Delta 7, 10, 13, 16), Sn1-Lpc (22:4) [cytosol] | several | 3.6.3.44, 3.6.3.1 | - | -
Transport of 1-Docosatetraenoylglycerophosphocholine (Delta 7, 10, 13, 16), Sn1-Lpc (22:4) (arm) | ATP + H2O + 1-Docosatetraenoylglycerophosphocholine (Delta 7, 10, 13, 16), Sn1-Lpc (22:4) -> pmet_PCHOLN224_HSABCt | cytosol | - | ATP8B2 or ABCA1 | -
Transport of 1-Docosatetraenoylglycerophosphocholine (Delta 7, 10, 13, 16), Sn1-Lpc (22:4) (No1) | 2.1786e-06 prot_P98198 [extracellular] + pmet_PCHOLN224_HSABCt [cytosol] -> ADP [cytosol] + H+ [cytosol] + Pi [cytosol] + 1-Docosatetraenoylglycerophosphocholine (Delta 7, 10, 13, 16), Sn1-Lpc (22:4) [extracellular] | several | - | ATP8B2 | -
Transport of 1-Docosatetraenoylglycerophosphocholine (Delta 7, 10, 13, 16), Sn1-Lpc (22:4) (No2) | 2.1786e-06 prot_O95477 [extracellular] + pmet_PCHOLN224_HSABCt [cytosol] -> ADP [cytosol] + H+ [cytosol] + Pi [cytosol] + 1-Docosatetraenoylglycerophosphocholine (Delta 7, 10, 13, 16), Sn1-Lpc (22:4) [extracellular] | several | - | ABCA1 | -
Transport of 1-Docosapentenoylglycerophosphocholine (Delta 7, 10, 13, 16, 19), Sn1-Lpc (22:5)-W3, Vescicular | 1-Docosapentenoylglycerophosphocholine (Delta 7, 10, 13, 16, 19), Sn1-Lpc (22:5)-W3 [extracellular] -> 1-Docosapentenoylglycerophosphocholine (Delta 7, 10, 13, 16, 19), Sn1-Lpc (22:5)-W3 [cytosol] | several | 3.6.3.44, 3.6.3.1 | - | -
Transport of 1-Docosapentenoylglycerophosphocholine (Delta 7, 10, 13, 16, 19), Sn1-Lpc (22:5)-W3 (arm) | ATP + H2O + 1-Docosapentenoylglycerophosphocholine (Delta 7, 10, 13, 16, 19), Sn1-Lpc (22:5)-W3 -> pmet_PCHOLN225_HSABCt | cytosol | - | ATP8B2 or ABCA1 | -
Transport of 1-Docosapentenoylglycerophosphocholine (Delta 7, 10, 13, 16, 19), Sn1-Lpc (22:5)-W3 (No1) | 2.1786e-06 prot_P98198 [extracellular] + pmet_PCHOLN225_HSABCt [cytosol] -> ADP [cytosol] + H+ [cytosol] + Pi [cytosol] + 1-Docosapentenoylglycerophosphocholine (Delta 7, 10, 13, 16, 19), Sn1-Lpc (22:5)-W3 [extracellular] | several | - | ATP8B2 | -
Transport of 1-Docosapentenoylglycerophosphocholine (Delta 7, 10, 13, 16, 19), Sn1-Lpc (22:5)-W3 (No2) | 2.1786e-06 prot_O95477 [extracellular] + pmet_PCHOLN225_HSABCt [cytosol] -> ADP [cytosol] + H+ [cytosol] + Pi [cytosol] + 1-Docosapentenoylglycerophosphocholine (Delta 7, 10, 13, 16, 19), Sn1-Lpc (22:5)-W3 [extracellular] | several | - | ABCA1 | -
Transport of 1-Docosapentenoylglycerophosphocholine (Delta 4, 7, 10, 13, 16), Sn1-Lpc (22:5)-W6, Vescicular | 1-Docosapentenoylglycerophosphocholine (Delta 4, 7, 10, 13, 16), Sn1-Lpc (22:5)-W6 [extracellular] -> 1-Docosapentenoylglycerophosphocholine (Delta 4, 7, 10, 13, 16), Sn1-Lpc (22:5)-W6 [cytosol] | several | 3.6.3.44, 3.6.3.1 | - | -
Transport of 1-Docosapentenoylglycerophosphocholine (Delta 4, 7, 10, 13, 16), Sn1-Lpc (22:5)-W6 (arm) | ATP + H2O + 1-Docosapentenoylglycerophosphocholine (Delta 4, 7, 10, 13, 16), Sn1-Lpc (22:5)-W6 -> pmet_PCHOLN2254_HSABCt | cytosol | - | ATP8B2 or ABCA1 | -
Transport of 1-Docosapentenoylglycerophosphocholine (Delta 4, 7, 10, 13, 16), Sn1-Lpc (22:5)-W6 (No1) | 2.1786e-06 prot_P98198 [extracellular] + pmet_PCHOLN2254_HSABCt [cytosol] -> ADP [cytosol] + H+ [cytosol] + Pi [cytosol] + 1-Docosapentenoylglycerophosphocholine (Delta 4, 7, 10, 13, 16), Sn1-Lpc (22:5)-W6 [extracellular] | several | - | ATP8B2 | -
Transport of 1-Docosapentenoylglycerophosphocholine (Delta 4, 7, 10, 13, 16), Sn1-Lpc (22:5)-W6 (No2) | 2.1786e-06 prot_O95477 [extracellular] + pmet_PCHOLN2254_HSABCt [cytosol] -> ADP [cytosol] + H+ [cytosol] + Pi [cytosol] + 1-Docosapentenoylglycerophosphocholine (Delta 4, 7, 10, 13, 16), Sn1-Lpc (22:5)-W6 [extracellular] | several | - | ABCA1 | -
Transport of 1-Docosahexenoylglycerophosphocholine (Delta 4, 7, 10, 13, 16, 19), Sn1-Lpc (22:6), Vescicular | 1-Docosahexenoylglycerophosphocholine (Delta 4, 7, 10, 13, 16, 19), Sn1-Lpc (22:6) [extracellular] -> 1-Docosahexenoylglycerophosphocholine (Delta 4, 7, 10, 13, 16, 19), Sn1-Lpc (22:6) [cytosol] | several | 3.6.3.44, 3.6.3.1 | - | -
Transport of 1-Docosahexenoylglycerophosphocholine (Delta 4, 7, 10, 13, 16, 19), Sn1-Lpc (22:6) (arm) | ATP + H2O + 1-Docosahexenoylglycerophosphocholine (Delta 4, 7, 10, 13, 16, 19), Sn1-Lpc (22:6) -> pmet_PCHLN225_HSABCt | cytosol | - | ATP8B2 or ABCA1 | -
Transport of 1-Docosahexenoylglycerophosphocholine (Delta 4, 7, 10, 13, 16, 19), Sn1-Lpc (22:6) (No1) | 2.1786e-06 prot_P98198 [extracellular] + pmet_PCHLN225_HSABCt [cytosol] -> ADP [cytosol] + H+ [cytosol] + Pi [cytosol] + 1-Docosahexenoylglycerophosphocholine (Delta 4, 7, 10, 13, 16, 19), Sn1-Lpc (22:6) [extracellular] | several | - | ATP8B2 | -
Transport of 1-Docosahexenoylglycerophosphocholine (Delta 4, 7, 10, 13, 16, 19), Sn1-Lpc (22:6) (No2) | 2.1786e-06 prot_O95477 [extracellular] + pmet_PCHLN225_HSABCt [cytosol] -> ADP [cytosol] + H+ [cytosol] + Pi [cytosol] + 1-Docosahexenoylglycerophosphocholine (Delta 4, 7, 10, 13, 16, 19), Sn1-Lpc (22:6) [extracellular] | several | - | ABCA1 | -
Transport of 1-Lignocericylglycerophosphocholine (24:0), Lysopc A C24, Vescicular | 1-Lignocericylglycerophosphocholine (24:0), Lysopc A C24 [extracellular] -> 1-Lignocericylglycerophosphocholine (24:0), Lysopc A C24 [cytosol] | several | 3.6.3.44, 3.6.3.1 | - | -
Transport of 1-Lignocericylglycerophosphocholine (24:0), Lysopc A C24 (arm) | ATP + H2O + 1-Lignocericylglycerophosphocholine (24:0), Lysopc A C24 -> pmet_PCHOLN264_HSABCt | cytosol | - | ATP8B2 or ABCA1 | -
Transport of 1-Lignocericylglycerophosphocholine (24:0), Lysopc A C24 (No1) | 2.1786e-06 prot_P98198 [extracellular] + pmet_PCHOLN264_HSABCt [cytosol] -> ADP [cytosol] + H+ [cytosol] + Pi [cytosol] + 1-Lignocericylglycerophosphocholine (24:0), Lysopc A C24 [extracellular] | several | - | ATP8B2 | -
Transport of 1-Lignocericylglycerophosphocholine (24:0), Lysopc A C24 (No2) | 2.1786e-06 prot_O95477 [extracellular] + pmet_PCHOLN264_HSABCt [cytosol] -> ADP [cytosol] + H+ [cytosol] + Pi [cytosol] + 1-Lignocericylglycerophosphocholine (24:0), Lysopc A C24 [extracellular] | several | - | ABCA1 | -
Transport of 1-Oleoylglycerophosphocholine (Delta 9), Vescicular | 1-Oleoylglycerophosphocholine (Delta 9) [extracellular] -> 1-Oleoylglycerophosphocholine (Delta 9) [cytosol] | several | 3.6.3.44, 3.6.3.1 | - | -
Transport of 1-Oleoylglycerophosphocholine (Delta 9) (arm) | ATP + H2O + 1-Oleoylglycerophosphocholine (Delta 9) -> pmet_PCHOLOLE_HSABCt | cytosol | - | ATP8B2 or ABCA1 | -
Transport of 1-Oleoylglycerophosphocholine (Delta 9) (No1) | 2.1786e-06 prot_P98198 [extracellular] + pmet_PCHOLOLE_HSABCt [cytosol] -> ADP [cytosol] + H+ [cytosol] + Pi [cytosol] + 1-Oleoylglycerophosphocholine (Delta 9) [extracellular] | several | - | ATP8B2 | -
Transport of 1-Oleoylglycerophosphocholine (Delta 9) (No2) | 2.1786e-06 prot_O95477 [extracellular] + pmet_PCHOLOLE_HSABCt [cytosol] -> ADP [cytosol] + H+ [cytosol] + Pi [cytosol] + 1-Oleoylglycerophosphocholine (Delta 9) [extracellular] | several | - | ABCA1 | -
Transport of 1-Palmitoylglycerophosphocholine, Vescicular | 1-Palmitoylglycerophosphocholine [extracellular] -> 1-Palmitoylglycerophosphocholine [cytosol] | several | 3.6.3.44, 3.6.3.1 | - | -
Transport of 1-Palmitoylglycerophosphocholine (arm) | ATP + H2O + 1-Palmitoylglycerophosphocholine -> pmet_PEPALM_HSASBCt | cytosol | - | ATP8B2 or ABCA1 | -
Transport of 1-Palmitoylglycerophosphocholine (No1) | 2.1786e-06 prot_P98198 [extracellular] + pmet_PEPALM_HSASBCt [cytosol] -> ADP [cytosol] + H+ [cytosol] + Pi [cytosol] + 1-Palmitoylglycerophosphocholine [extracellular] | several | - | ATP8B2 | -
Transport of 1-Palmitoylglycerophosphocholine (No2) | 2.1786e-06 prot_O95477 [extracellular] + pmet_PEPALM_HSASBCt [cytosol] -> ADP [cytosol] + H+ [cytosol] + Pi [cytosol] + 1-Palmitoylglycerophosphocholine [extracellular] | several | - | ABCA1 | -
Transport of 1-Palmitoleoylglycerophosphocholine (Delta 9), Vescicular | 1-Palmitoleoylglycerophosphocholine (Delta 9) [extracellular] -> 1-Palmitoleoylglycerophosphocholine (Delta 9) [cytosol] | several | 3.6.3.44, 3.6.3.1 | - | -
Transport of 1-Palmitoleoylglycerophosphocholine (Delta 9) (arm) | ATP + H2O + 1-Palmitoleoylglycerophosphocholine (Delta 9) -> pmet_PCHOLPALME-HSABCt | cytosol | - | ATP8B2 or ABCA1 | -
Transport of 1-Palmitoleoylglycerophosphocholine (Delta 9) (No1) | 2.1786e-06 prot_P98198 [extracellular] + pmet_PCHOLPALME-HSABCt [cytosol] -> ADP [cytosol] + H+ [cytosol] + Pi [cytosol] + 1-Palmitoleoylglycerophosphocholine (Delta 9) [extracellular] | several | - | ATP8B2 | -
Transport of 1-Palmitoleoylglycerophosphocholine (Delta 9) (No2) | 2.1786e-06 prot_O95477 [extracellular] + pmet_PCHOLPALME-HSABCt [cytosol] -> ADP [cytosol] + H+ [cytosol] + Pi [cytosol] + 1-Palmitoleoylglycerophosphocholine (Delta 9) [extracellular] | several | - | ABCA1 | -
Transport of 1-Stearoylglycerophosphocholine, Vescicular | 1-Stearoylglycerophosphocholine [extracellular] -> 1-Stearoylglycerophosphocholine [cytosol] | several | 3.6.3.44, 3.6.3.1 | - | -
Transport of 1-Stearoylglycerophosphocholine (arm) | ATP + H2O + 1-Stearoylglycerophosphocholine -> pmet_PCHOLSTE_HSABCt | cytosol | - | ATP8B2 or ABCA1 | -
Transport of 1-Stearoylglycerophosphocholine (No1) | 2.1786e-06 prot_P98198 [extracellular] + pmet_PCHOLSTE_HSABCt [cytosol] -> ADP [cytosol] + H+ [cytosol] + Pi [cytosol] + 1-Stearoylglycerophosphocholine [extracellular] | several | - | ATP8B2 | -
Transport of 1-Stearoylglycerophosphocholine (No2) | 2.1786e-06 prot_O95477 [extracellular] + pmet_PCHOLSTE_HSABCt [cytosol] -> ADP [cytosol] + H+ [cytosol] + Pi [cytosol] + 1-Stearoylglycerophosphocholine [extracellular] | several | - | ABCA1 | -
Transport of 1-Didecanoylglycerophosphoethanolamine (C12:0 Pe), Vescicular | 1-Didecanoylglycerophosphoethanolamine (C12:0 Pe) [extracellular] -> 1-Didecanoylglycerophosphoethanolamine (C12:0 Pe) [cytosol] | several | 3.6.3.44, 3.6.3.1 | - | -
Transport of 1-Didecanoylglycerophosphoethanolamine (C12:0 Pe) (arm) | ATP + H2O + 1-Didecanoylglycerophosphoethanolamine (C12:0 Pe) -> pmet_PE12_HSABCt | cytosol | - | ATP11A or ATP11C | -
Transport of 1-Didecanoylglycerophosphoethanolamine (C12:0 Pe) (No1) | pmet_PE12_HSABCt [cytosol] + 2.1786e-06 prot_P98196 [extracellular] -> ADP [cytosol] + H+ [cytosol] + Pi [cytosol] + 1-Didecanoylglycerophosphoethanolamine (C12:0 Pe) [extracellular] | several | - | ATP11A | -
Transport of 1-Didecanoylglycerophosphoethanolamine (C12:0 Pe) (No2) | pmet_PE12_HSABCt [cytosol] + 2.1786e-06 prot_Q8NB49 [extracellular] -> ADP [cytosol] + H+ [cytosol] + Pi [cytosol] + 1-Didecanoylglycerophosphoethanolamine (C12:0 Pe) [extracellular] | several | - | ATP11C | -
Transport of 1-Tridecanoylglycerophosphoethanolamine (C13:0 Pe), Vescicular | 1-Tridecanoylglycerophosphoethanolamine (C13:0 Pe) [extracellular] -> 1-Tridecanoylglycerophosphoethanolamine (C13:0 Pe) [cytosol] | several | 3.6.3.44, 3.6.3.1 | - | -
Transport of 1-Tridecanoylglycerophosphoethanolamine (C13:0 Pe) (arm) | ATP + H2O + 1-Tridecanoylglycerophosphoethanolamine (C13:0 Pe) -> pmet_Pe13_HSABCt | cytosol | - | ATP11A or ATP11C | -
Transport of 1-Tridecanoylglycerophosphoethanolamine (C13:0 Pe) (No1) | 2.1786e-06 prot_P98196 [extracellular] + pmet_Pe13_HSABCt [cytosol] -> ADP [cytosol] + H+ [cytosol] + Pi [cytosol] + 1-Tridecanoylglycerophosphoethanolamine (C13:0 Pe) [extracellular] | several | - | ATP11A | -
Transport of 1-Tridecanoylglycerophosphoethanolamine (C13:0 Pe) (No2) | 2.1786e-06 prot_Q8NB49 [extracellular] + pmet_Pe13_HSABCt [cytosol] -> ADP [cytosol] + H+ [cytosol] + Pi [cytosol] + 1-Tridecanoylglycerophosphoethanolamine (C13:0 Pe) [extracellular] | several | - | ATP11C | -
Transport of 1-Myristoylglycerophosphoethanolamine (C14:0 Pe), Vescicular | 1-Myristoylglycerophosphoethanolamine (C14:0 Pe) [extracellular] -> 1-Myristoylglycerophosphoethanolamine (C14:0 Pe) [cytosol] | several | 3.6.3.44, 3.6.3.1 | - | -
Transport of 1-Myristoylglycerophosphoethanolamine (C14:0 Pe) (arm) | ATP + H2O + 1-Myristoylglycerophosphoethanolamine (C14:0 Pe) -> pmet_PE14_HSABCt | cytosol | - | ATP11A or ATP11C | -
Transport of 1-Myristoylglycerophosphoethanolamine (C14:0 Pe) (No1) | 2.1786e-06 prot_P98196 [extracellular] + pmet_PE14_HSABCt [cytosol] -> ADP [cytosol] + H+ [cytosol] + Pi [cytosol] + 1-Myristoylglycerophosphoethanolamine (C14:0 Pe) [extracellular] | several | - | ATP11A | -
Transport of 1-Myristoylglycerophosphoethanolamine (C14:0 Pe) (No2) | 2.1786e-06 prot_Q8NB49 [extracellular] + pmet_PE14_HSABCt [cytosol] -> ADP [cytosol] + H+ [cytosol] + Pi [cytosol] + 1-Myristoylglycerophosphoethanolamine (C14:0 Pe) [extracellular] | several | - | ATP11C | -
Transport of 1-Pentadecanoylglycerophosphoethanolamine (C15:0 Pe), Vescicular | 1-Pentadecanoylglycerophosphoethanolamine (C15:0 Pe) [extracellular] -> 1-Pentadecanoylglycerophosphoethanolamine (C15:0 Pe) [cytosol] | several | 3.6.3.44, 3.6.3.1 | - | -
Transport of 1-Pentadecanoylglycerophosphoethanolamine (C15:0 Pe) (arm) | ATP + H2O + 1-Pentadecanoylglycerophosphoethanolamine (C15:0 Pe) -> pmet_PE15_HSABCt | cytosol | - | ATP11A or ATP11C | -
Transport of 1-Pentadecanoylglycerophosphoethanolamine (C15:0 Pe) (No1) | 2.1786e-06 prot_P98196 [extracellular] + pmet_PE15_HSABCt [cytosol] -> ADP [cytosol] + H+ [cytosol] + Pi [cytosol] + 1-Pentadecanoylglycerophosphoethanolamine (C15:0 Pe) [extracellular] | several | - | ATP11A | -
Transport of 1-Pentadecanoylglycerophosphoethanolamine (C15:0 Pe) (No2) | 2.1786e-06 prot_Q8NB49 [extracellular] + pmet_PE15_HSABCt [cytosol] -> ADP [cytosol] + H+ [cytosol] + Pi [cytosol] + 1-Pentadecanoylglycerophosphoethanolamine (C15:0 Pe) [extracellular] | several | - | ATP11C | -
Transport of 1-Hexadecenoylglycerophosphoethanolamine (C16:1 Pe, Delta 9), Vescicular | 1-Hexadecenoylglycerophosphoethanolamine (C16:1 Pe, Delta 9) [extracellular] -> 1-Hexadecenoylglycerophosphoethanolamine (C16:1 Pe, Delta 9) [cytosol] | several | 3.6.3.44, 3.6.3.1 | - | -
Transport of 1-Hexadecenoylglycerophosphoethanolamine (C16:1 Pe, Delta 9) (arm) | ATP + H2O + 1-Hexadecenoylglycerophosphoethanolamine (C16:1 Pe, Delta 9) -> pmet_PE161_HSABCt | cytosol | - | ATP11A or ATP11C | -
Transport of 1-Hexadecenoylglycerophosphoethanolamine (C16:1 Pe, Delta 9) (No1) | 2.1786e-06 prot_P98196 [extracellular] + pmet_PE161_HSABCt [cytosol] -> ADP [cytosol] + H+ [cytosol] + Pi [cytosol] + 1-Hexadecenoylglycerophosphoethanolamine (C16:1 Pe, Delta 9) [extracellular] | several | - | ATP11A | -
Transport of 1-Hexadecenoylglycerophosphoethanolamine (C16:1 Pe, Delta 9) (No2) | 2.1786e-06 prot_Q8NB49 [extracellular] + pmet_PE161_HSABCt [cytosol] -> ADP [cytosol] + H+ [cytosol] + Pi [cytosol] + 1-Hexadecenoylglycerophosphoethanolamine (C16:1 Pe, Delta 9) [extracellular] | several | - | ATP11C | -
Transport of 1-Heptadecanoylglycerophosphoethanolamine (C17:0 Pe), Vescicular | 1-Heptadecanoylglycerophosphoethanolamine (C17:0 Pe) [extracellular] -> 1-Heptadecanoylglycerophosphoethanolamine (C17:0 Pe) [cytosol] | several | 3.6.3.44, 3.6.3.1 | - | -
Transport of 1-Heptadecanoylglycerophosphoethanolamine (C17:0 Pe) (arm) | ATP + H2O + 1-Heptadecanoylglycerophosphoethanolamine (C17:0 Pe) -> pmet_PE17_HSABCt | cytosol | - | ATP11A or ATP11C | -
Transport of 1-Heptadecanoylglycerophosphoethanolamine (C17:0 Pe) (No1) | 2.1786e-06 prot_P98196 [extracellular] + pmet_PE17_HSABCt [cytosol] -> ADP [cytosol] + H+ [cytosol] + Pi [cytosol] + 1-Heptadecanoylglycerophosphoethanolamine (C17:0 Pe) [extracellular] | several | - | ATP11A | -
Transport of 1-Heptadecanoylglycerophosphoethanolamine (C17:0 Pe) (No2) | 2.1786e-06 prot_Q8NB49 [extracellular] + pmet_PE17_HSABCt [cytosol] -> ADP [cytosol] + H+ [cytosol] + Pi [cytosol] + 1-Heptadecanoylglycerophosphoethanolamine (C17:0 Pe) [extracellular] | several | - | ATP11C | -
1-Eicosatrienoylglycerophosphoethanolamine (Delta 11, 14, 17), Lpe (20:3), Vescicular | 1-Eicosatrienoylglycerophosphoethanolamine (Delta 11, 14, 17), Lpe (20:3) [extracellular] -> 1-Eicosatrienoylglycerophosphoethanolamine (Delta 11, 14, 17), Lpe (20:3) [cytosol] | several | 3.6.3.44, 3.6.3.1 | - | -
1-Eicosatrienoylglycerophosphoethanolamine (Delta 11, 14, 17), Lpe (20:3) (arm) | ATP + H2O + 1-Eicosatrienoylglycerophosphoethanolamine (Delta 11, 14, 17), Lpe (20:3) -> pmet_PE203_HSABCt | cytosol | - | ATP11A or ATP11C | -
1-Eicosatrienoylglycerophosphoethanolamine (Delta 11, 14, 17), Lpe (20:3) (No1) | 2.1786e-06 prot_P98196 [extracellular] + pmet_PE203_HSABCt [cytosol] -> ADP [cytosol] + H+ [cytosol] + Pi [cytosol] + 1-Eicosatrienoylglycerophosphoethanolamine (Delta 11, 14, 17), Lpe (20:3) [extracellular] | several | - | ATP11A | -
1-Eicosatrienoylglycerophosphoethanolamine (Delta 11, 14, 17), Lpe (20:3) (No2) | 2.1786e-06 prot_Q8NB49 [extracellular] + pmet_PE203_HSABCt [cytosol] -> ADP [cytosol] + H+ [cytosol] + Pi [cytosol] + 1-Eicosatrienoylglycerophosphoethanolamine (Delta 11, 14, 17), Lpe (20:3) [extracellular] | several | - | ATP11C | -
Transport of 1-Docosahexenoylglyceroethanolamine (Delta 4, 7, 10, 13, 16, 19), Lpe (22:6), Vescicular | 1-Docosahexenoylglyceroethanolamine (Delta 4, 7, 10, 13, 16, 19), Lpe (22:6) [extracellular] -> 1-Docosahexenoylglyceroethanolamine (Delta 4, 7, 10, 13, 16, 19), Lpe (22:6) [cytosol] | several | 3.6.3.44, 3.6.3.1 | - | -
Transport of 1-Docosahexenoylglyceroethanolamine (Delta 4, 7, 10, 13, 16, 19), Lpe (22:6) (arm) | ATP + H2O + 1-Docosahexenoylglyceroethanolamine (Delta 4, 7, 10, 13, 16, 19), Lpe (22:6) -> pmet_PE226_HSABCt | cytosol | - | ATP11A or ATP11C | -
Transport of 1-Docosahexenoylglyceroethanolamine (Delta 4, 7, 10, 13, 16, 19), Lpe (22:6) (No1) | 2.1786e-06 prot_P98196 [extracellular] + pmet_PE226_HSABCt [cytosol] -> ADP [cytosol] + H+ [cytosol] + Pi [cytosol] + 1-Docosahexenoylglyceroethanolamine (Delta 4, 7, 10, 13, 16, 19), Lpe (22:6) [extracellular] | several | - | ATP11A | -
Transport of 1-Docosahexenoylglyceroethanolamine (Delta 4, 7, 10, 13, 16, 19), Lpe (22:6) (No2) | 2.1786e-06 prot_Q8NB49 [extracellular] + pmet_PE226_HSABCt [cytosol] -> ADP [cytosol] + H+ [cytosol] + Pi [cytosol] + 1-Docosahexenoylglyceroethanolamine (Delta 4, 7, 10, 13, 16, 19), Lpe (22:6) [extracellular] | several | - | ATP11C | -
Transport of 2-Linoleoylglycerophosphoethanolamine, Vescicular | 2-Linoleoylglycerophosphoethanolamine [extracellular] -> 2-Linoleoylglycerophosphoethanolamine [cytosol] | several | 3.6.3.44, 3.6.3.1 | - | -
Transport of 2-Linoleoylglycerophosphoethanolamine (arm) | ATP + H2O + 2-Linoleoylglycerophosphoethanolamine -> pmet_PE2LINL_HSABCt | cytosol | - | ATP11A or ATP11C | -
Transport of 2-Linoleoylglycerophosphoethanolamine (No1) | 2.1786e-06 prot_P98196 [extracellular] + pmet_PE2LINL_HSABCt [cytosol] -> ADP [cytosol] + H+ [cytosol] + Pi [cytosol] + 2-Linoleoylglycerophosphoethanolamine [extracellular] | several | - | ATP11A | -
Transport of 2-Linoleoylglycerophosphoethanolamine (No2) | 2.1786e-06 prot_Q8NB49 [extracellular] + pmet_PE2LINL_HSABCt [cytosol] -> ADP [cytosol] + H+ [cytosol] + Pi [cytosol] + 2-Linoleoylglycerophosphoethanolamine [extracellular] | several | - | ATP11C | -
Transport of 1-Arachidonoyl-Sn-Glycero-3-Phosphoethanolamine, Vescicular | 1-Arachidonoyl-Sn-Glycero-3-Phosphoethanolamine [extracellular] -> 1-Arachidonoyl-Sn-Glycero-3-Phosphoethanolamine [cytosol] | several | 3.6.3.44, 3.6.3.1 | - | -
Transport of 1-Arachidonoyl-Sn-Glycero-3-Phosphoethanolamine (arm) | ATP + H2O + 1-Arachidonoyl-Sn-Glycero-3-Phosphoethanolamine -> pmet_PEAR_HSABCt | cytosol | - | ATP11A or ATP11C | -
Transport of 1-Arachidonoyl-Sn-Glycero-3-Phosphoethanolamine (No1) | 2.1786e-06 prot_P98196 [extracellular] + pmet_PEAR_HSABCt [cytosol] -> ADP [cytosol] + H+ [cytosol] + Pi [cytosol] + 1-Arachidonoyl-Sn-Glycero-3-Phosphoethanolamine [extracellular] | several | - | ATP11A | -
Transport of 1-Arachidonoyl-Sn-Glycero-3-Phosphoethanolamine (No2) | 2.1786e-06 prot_Q8NB49 [extracellular] + pmet_PEAR_HSABCt [cytosol] -> ADP [cytosol] + H+ [cytosol] + Pi [cytosol] + 1-Arachidonoyl-Sn-Glycero-3-Phosphoethanolamine [extracellular] | several | - | ATP11C | -
Transport of 1-Dihomo-Linolenoylglycerophosphoethanolamine (20:3, Delta 8, 11, 14), Vescicular | 1-Dihomo-Linolenoylglycerophosphoethanolamine (20:3, Delta 8, 11, 14) [extracellular] -> 1-Dihomo-Linolenoylglycerophosphoethanolamine (20:3, Delta 8, 11, 14) [cytosol] | several | 3.6.3.44, 3.6.3.1 | - | -
Transport of 1-Dihomo-Linolenoylglycerophosphoethanolamine (20:3, Delta 8, 11, 14) (arm) | ATP + H2O + 1-Dihomo-Linolenoylglycerophosphoethanolamine (20:3, Delta 8, 11, 14) -> pmet_PEDH203_HSABCt | cytosol | - | ATP11A or ATP11C | -
Transport of 1-Dihomo-Linolenoylglycerophosphoethanolamine (20:3, Delta 8, 11, 14) (No1) | 2.1786e-06 prot_P98196 [extracellular] + pmet_PEDH203_HSABCt [cytosol] -> ADP [cytosol] + H+ [cytosol] + Pi [cytosol] + 1-Dihomo-Linolenoylglycerophosphoethanolamine (20:3, Delta 8, 11, 14) [extracellular] | several | - | ATP11A | -
Transport of 1-Dihomo-Linolenoylglycerophosphoethanolamine (20:3, Delta 8, 11, 14) (No2) | 2.1786e-06 prot_Q8NB49 [extracellular] + pmet_PEDH203_HSABCt [cytosol] -> ADP [cytosol] + H+ [cytosol] + Pi [cytosol] + 1-Dihomo-Linolenoylglycerophosphoethanolamine (20:3, Delta 8, 11, 14) [extracellular] | several | - | ATP11C | -
Transport of 1-Linoleoylglycerophosphoethanolamine (Delta 9, 12), Vescicular | 1-Linoleoylglycerophosphoethanolamine (Delta 9,12) [extracellular] -> 1-Linoleoylglycerophosphoethanolamine (Delta 9,12) [cytosol] | several | 3.6.3.44, 3.6.3.1 | - | -
Transport of 1-Linoleoylglycerophosphoethanolamine (Delta 9, 12) (arm) | ATP + H2O + 1-Linoleoylglycerophosphoethanolamine (Delta 9,12) -> pmet_PELINL_HSABCt | cytosol | - | ATP11A or ATP11C | -
Transport of 1-Linoleoylglycerophosphoethanolamine (Delta 9, 12) (No1) | 2.1786e-06 prot_P98196 [extracellular] + pmet_PELINL_HSABCt [cytosol] -> ADP [cytosol] + H+ [cytosol] + Pi [cytosol] + 1-Linoleoylglycerophosphoethanolamine (Delta 9,12) [extracellular] | several | - | ATP11A | -
Transport of 1-Linoleoylglycerophosphoethanolamine (Delta 9, 12) (No2) | 2.1786e-06 prot_Q8NB49 [extracellular] + pmet_PELINL_HSABCt [cytosol] -> ADP [cytosol] + H+ [cytosol] + Pi [cytosol] + 1-Linoleoylglycerophosphoethanolamine (Delta 9,12) [extracellular] | several | - | ATP11C | -
Transport of 1-Oleoylglycerophosphoethanolamine (Delta 9), Vescicular | 1-Oleoylglycerophosphoethanolamine (Delta 9) [extracellular] -> 1-Oleoylglycerophosphoethanolamine (Delta 9) [cytosol] | several | 3.6.3.1 | - | -
Transport of 1-Oleoylglycerophosphoethanolamine (Delta 9) (arm) | ATP + H2O + 1-Oleoylglycerophosphoethanolamine (Delta 9) -> pmet_PEOLE_HSABCt | cytosol | - | ATP11A or ATP11C | -
Transport of 1-Oleoylglycerophosphoethanolamine (Delta 9) (No1) | 2.1786e-06 prot_P98196 [extracellular] + pmet_PEOLE_HSABCt [cytosol] -> ADP [cytosol] + H+ [cytosol] + Pi [cytosol] + 1-Oleoylglycerophosphoethanolamine (Delta 9) [extracellular] | several | - | ATP11A | -
Transport of 1-Oleoylglycerophosphoethanolamine (Delta 9) (No2) | 2.1786e-06 prot_Q8NB49 [extracellular] + pmet_PEOLE_HSABCt [cytosol] -> ADP [cytosol] + H+ [cytosol] + Pi [cytosol] + 1-Oleoylglycerophosphoethanolamine (Delta 9) [extracellular] | several | - | ATP11C | -